Citric Acid Cycle in an organism or community that the file does not name
Subsystem of SRR9275479.asm1 (Gibbons-Lab/2021_microbiome_course_data), a genome-scale metabolic model of an organism or community that the file does not name. It holds 13 reactions and 14 genes.
The model file names no subsystems; reactions are grouped by the subsystem or pathway that their identifiers have in BiGG, VMH, KEGG or MetaCyc, so a group may be only a fragment of its pathway.

1. FRD, EC 1.3.5.1
   FADH2 + Fumarate -> FAD + Succinate  (cytosol)
   Genes: k141_28_34 or (k141_28_34 and k141_28_35)

2. Succinyl-CoA synthetase (ADP-forming) (SUCOAS), EC 6.2.1.5
   ATP + CoA + Succinate <-> ADP + Phosphate + Succinyl-CoA  (cytosol)
   Genes: k141_15_3 and k141_15_4

3. Fumarate reductase (FRD2)
   Fumarate + Menaquinol 8 -> Menaquinone 8 + Succinate  (cytosol)
   Genes: k141_28_34 or (k141_28_34 and k141_28_35)

4. Fumarate reductase (FRD3), EC 1.3.99.1
   2-Demethylmenaquinol 8 + Fumarate -> 2-Demethylmenaquinone 8 + Succinate  (cytosol)
   Genes: k141_28_34 or (k141_28_34 and k141_28_35)

5. Malate dehydrogenase (MDH), EC 1.1.1.299, 1.1.1.37
   L-Malate + NAD+ <-> H+ + NADH + Oxaloacetate  (cytosol)
   Genes: k141_31_153

6. Citrate synthase (CS), EC 2.3.3.1, 2.3.3.16, 2.3.3.3
   Acetyl-CoA + H2O + Oxaloacetate -> Citrate + CoA + H+  (cytosol)
   Genes: k141_28_166

7. Aconitate hydratase (ACONT), EC 4.2.1.3
   Citrate <-> Isocitrate  (cytosol)
   Genes: k141_31_88 or k141_35_182 or (k141_35_181 and k141_35_182)

8. Aconitase (half-reaction B, Isocitrate hydro-lyase) (ACONTb), EC 4.2.1.3
   Cis-Aconitate + H2O <-> Isocitrate  (cytosol)
   Genes: k141_31_88 or k141_35_182

9. Isocitrate dehydrogenase (NADP) (ICDHyr), EC 1.1.1.42
   Isocitrate + NADP+ <-> 2-Oxoglutarate + CO2 + NADPH  (cytosol)
   Genes: k141_15_36 or k141_26_3

10. 2-Oxogluterate dehydrogenase (AKGDH), EC 1.2.1.52, 1.2.4.2, 1.8.1.4, 2.3.1.61
   2-Oxoglutarate + CoA + NAD+ -> CO2 + NADH + Succinyl-CoA  (cytosol)
   Genes: k141_32_187

11. 2 oxoglutarate decarboxylase (OXGDC), EC 4.1.1.71
   2-Oxoglutarate + H+ -> CO2 + Succinic semialdehyde  (cytosol)
   Genes: k141_16_7

12. Aconitase (half-reaction A, Citrate hydro-lyase) (ACONTa), EC 4.2.1.3
   Citrate <-> Cis-Aconitate + H2O  (cytosol)
   Genes: k141_31_88 or k141_35_182

13. Succinate dehydrogenase (SUCD1), EC 1.3.5.1
   FADH2 + Fumarate -> FAD + Succinate  (cytosol)
   Genes: k141_26_8 or k141_28_34 or (k141_28_34 and k141_28_35)